output_orthofinder_from_sf301 (PaulineGHG/aucomana): stachyose degradation
Organism: an organism or community that the file does not name
3 reactions and 3 genes.

1. galactokinase
   α-D-galactopyranose + ATP <=> H+ + α-D-galactose 1-phosphate + ADP  (cytosol)
   Genes: EcHS_A0811

2. glucose-1-phosphate uridylyltransferase
   α-D-glucopyranose 1-phosphate + H+ + UTP <=> UDP-α-D-glucose + diphosphate  (cytosol)
   Genes: EcHS_A1344

3. UDP-galactose-4-epimerase
   UDP-α-D-glucose <=> UDP-α-D-galactose  (cytosol)
   Genes: EcHS_A0813